A KEGG organism pathway
Organism: Bacillus haikouensis (Prokaryotes > Bacteria > Bacilli > Bacillus) (part 1 of 2)
Derived from the reference map by orthology, which does not show that the pathway is active here.

## Reaction sequence 1
1. beta-D-Glucose 6-phosphate <=> D-Glucono-1,5-lactone 6-phosphate. beta-D-Glucose 6-phosphate + NADP+ <=> D-Glucono-1,5-lactone 6-phosphate + NADPH + H+ (R02736, EC 1.1.1.363, 1.1.1.49). Catalysed by glucose-6-phosphate 1-dehydrogenase: KJK41_14805. Alternatively: beta-D-Glucose 6-phosphate + NAD+ <=> D-Glucono-1,5-lactone 6-phosphate + NADH + H+ (R10907, EC 1.1.1.363). Catalysed by glucose-6-phosphate 1-dehydrogenase: KJK41_14805.
2. D-Glucono-1,5-lactone 6-phosphate <=> 6-Phospho-D-gluconate. D-Glucono-1,5-lactone 6-phosphate + H2O <=> 6-Phospho-D-gluconate (R02035, EC 3.1.1.31). Catalysed by 6-phosphogluconolactonase: KJK41_03475.
3. 6-Phospho-D-gluconate <=> D-Ribulose 5-phosphate. 6-Phospho-D-gluconate + NADP+ <=> D-Ribulose 5-phosphate + CO2 + NADPH + H+ (R01528, EC 1.1.1.44). Catalysed by 6-phosphogluconate dehydrogenase: gndA (KJK41_07905), gndA (KJK41_14810). Alternatively: 6-Phospho-D-gluconate + NAD+ <=> D-Ribulose 5-phosphate + CO2 + NADH + H+ (R10221, EC 1.1.1.343). Catalysed by 6-phosphogluconate dehydrogenase: gndA.
4. D-Ribulose 5-phosphate <=> D-Xylulose 5-phosphate (R01529, EC 5.1.3.1). Catalysed by ribulose-phosphate 3-epimerase: KJK41_09000.
5. From the product of step 3: D-Ribulose 5-phosphate <=> D-Ribose 5-phosphate. D-Ribose 5-phosphate <=> D-Ribulose 5-phosphate (R01056, EC 5.3.1.6). Catalysed by ribose 5-phosphate isomerase B: rpiB (KJK41_20855).
6. D-Ribose 5-phosphate + D-Xylulose 5-phosphate <=> Sedoheptulose 7-phosphate + D-Glyceraldehyde 3-phosphate. Sedoheptulose 7-phosphate + D-Glyceraldehyde 3-phosphate <=> D-Ribose 5-phosphate + D-Xylulose 5-phosphate (R01641, EC 2.2.1.1). Catalysed by transketolase: tkt (KJK41_09950).
7. Sedoheptulose 7-phosphate + D-Glyceraldehyde 3-phosphate <=> D-Erythrose 4-phosphate + D-Fructose 6-phosphate (R08575, EC 2.2.1.2). Catalysed by transaldolase: fsa (KJK41_20930).
8. D-Erythrose 4-phosphate + D-Xylulose 5-phosphate <=> D-Fructose 6-phosphate + D-Glyceraldehyde 3-phosphate. D-Fructose 6-phosphate + D-Glyceraldehyde 3-phosphate <=> D-Erythrose 4-phosphate + D-Xylulose 5-phosphate (R01067, EC 2.2.1.1). Catalysed by transketolase: tkt.
9. D-Fructose 6-phosphate <=> alpha-D-Glucose 6-phosphate. alpha-D-Glucose 6-phosphate <=> D-Fructose 6-phosphate (R13199, EC 5.3.1.9). Catalysed by glucose-6-phosphate isomerase: KJK41_17765.
10. alpha-D-Glucose 6-phosphate <=> beta-D-Glucose 6-phosphate (R02739, EC 5.3.1.9). Catalysed by glucose-6-phosphate isomerase: KJK41_17765.

## Reaction sequence 2
1. D-Ribulose 5-phosphate + Formaldehyde <=> D-arabino-Hex-3-ulose 6-phosphate (R05338, EC 4.1.2.43). Catalysed by 3-hexulose-6-phosphate synthase: KJK41_04665.
2. D-arabino-Hex-3-ulose 6-phosphate <=> D-Fructose 6-phosphate (R05339, EC 5.3.1.27). Catalysed by 6-phospho-3-hexuloisomerase: hxlB (KJK41_04670).
3. D-Fructose 6-phosphate <=> D-Fructose 1,6-bisphosphate. ATP + D-Fructose 6-phosphate <=> ADP + D-Fructose 1,6-bisphosphate (R00756, EC 2.7.1.11). Catalysed by 6-phosphofructokinase 1: pfkA (KJK41_16775).
4. D-Fructose 1,6-bisphosphate <=> D-Glyceraldehyde 3-phosphate. D-Fructose 1,6-bisphosphate <=> Glycerone phosphate + D-Glyceraldehyde 3-phosphate (R01068, EC 4.1.2.13). Catalysed by fructose-bisphosphate aldolase, class I: KJK41_03865; fructose-bisphosphate aldolase, class II: KJK41_20935.

## Reaction sequence 3
1. Acetyl-CoA <=> Acetyl phosphate. Acetyl-CoA + Orthophosphate <=> CoA + Acetyl phosphate (R00230, EC 2.3.1.8). Catalysed by phosphate acetyltransferase: pta (KJK41_21120).
2. Acetyl phosphate <=> Acetate. ATP + Acetate <=> ADP + Acetyl phosphate (R00315, EC 2.7.2.1). Catalysed by acetate kinase: KJK41_16880.

## Reaction sequence 4 (genes listed for only part of it)
1. CO2 + D-Ribulose 1,5-bisphosphate <=> 3-Phospho-D-glycerate. Reaction R00024. No gene is listed for this step.
2. 3-Phospho-D-glycerate <=> 3-Phospho-D-glyceroyl phosphate. ATP + 3-Phospho-D-glycerate <=> ADP + 3-Phospho-D-glyceroyl phosphate (R01512, EC 2.7.2.3). Catalysed by phosphoglycerate kinase: KJK41_18840.
3. 3-Phospho-D-glyceroyl phosphate <=> D-Glyceraldehyde 3-phosphate. D-Glyceraldehyde 3-phosphate + Orthophosphate + NAD+ <=> 3-Phospho-D-glyceroyl phosphate + NADH + H+ (R01061, EC 1.2.1.12, 1.2.1.59). Catalysed by glyceraldehyde 3-phosphate dehydrogenase (phosphorylating): gap (KJK41_18845); glyceraldehyde-3-phosphate dehydrogenase (NAD(P)+) (phosphorylating): KJK41_16695. Alternatively: D-Glyceraldehyde 3-phosphate + Orthophosphate + NADP+ <=> 3-Phospho-D-glyceroyl phosphate + NADPH + H+ (R01063, EC 1.2.1.59). Catalysed by glyceraldehyde-3-phosphate dehydrogenase (NAD(P)+) (phosphorylating): KJK41_16695.
4. D-Glyceraldehyde 3-phosphate <=> Glycerone phosphate (R01015, EC 5.3.1.1). Catalysed by triosephosphate isomerase (TIM): tpiA (KJK41_18835).
5. D-Glyceraldehyde 3-phosphate + Glycerone phosphate <=> D-Fructose 1,6-bisphosphate. Reaction R01068 (KJK41_03865, KJK41_20935), as in step 4 of reaction sequence 2.
6. D-Fructose 1,6-bisphosphate <=> D-Fructose 6-phosphate. D-Fructose 1,6-bisphosphate + H2O <=> D-Fructose 6-phosphate + Orthophosphate (R00762, EC 3.1.3.11). Catalysed by fructose-1,6-bisphosphatase II: glpX (KJK41_20920).
7. D-Fructose 6-phosphate + D-Glyceraldehyde 3-phosphate <=> D-Erythrose 4-phosphate + D-Xylulose 5-phosphate. Reaction R01067 (tkt), as in step 8 of reaction sequence 1.
8. D-Erythrose 4-phosphate + Glycerone phosphate <=> Sedoheptulose 1,7-bisphosphate. Sedoheptulose 1,7-bisphosphate <=> Glycerone phosphate + D-Erythrose 4-phosphate (R01829, EC 4.1.2.13). Catalysed by fructose-bisphosphate aldolase, class I: KJK41_03865; fructose-bisphosphate aldolase, class II: KJK41_20935.
9. From the product of step 7: D-Erythrose 4-phosphate + D-Fructose 6-phosphate <=> Sedoheptulose 7-phosphate + D-Glyceraldehyde 3-phosphate. Reaction R08575 (fsa), as in step 7 of reaction sequence 1.
10. From the product of step 8: Sedoheptulose 1,7-bisphosphate <=> Sedoheptulose 7-phosphate. Reaction R01845. No gene is listed for this step.
11. Sedoheptulose 7-phosphate + D-Glyceraldehyde 3-phosphate <=> D-Ribose 5-phosphate + D-Xylulose 5-phosphate. Reaction R01641 (tkt), as in step 6 of reaction sequence 1.
12. D-Ribose 5-phosphate <=> D-Ribulose 5-phosphate. Reaction R01056 (rpiB), as in step 5 of reaction sequence 1.
13. From the product of step 11: D-Xylulose 5-phosphate <=> D-Ribulose 5-phosphate. Reaction R01529 (KJK41_09000), as in step 4 of reaction sequence 1.
14. D-Ribulose 5-phosphate <=> D-Ribulose 1,5-bisphosphate. Reaction R01523. No gene is listed for this step.

## Reaction sequence 5 (genes listed for only part of it)
1. Acetyl-CoA <=> Pyruvate. 2 Reduced ferredoxin + Acetyl-CoA + CO2 + 2 H+ <=> 2 Oxidized ferredoxin + Pyruvate + CoA (R01196, EC 1.2.7.11). Catalysed by 2-oxoglutarate/2-oxoacid ferredoxin oxidoreductase subunit alpha: KJK41_09620; 2-oxoglutarate/2-oxoacid ferredoxin oxidoreductase subunit beta: KJK41_09625.
2. Pyruvate <=> Phosphoenolpyruvate. Reaction R00199 or R00206. No gene is listed for this step.
3. Phosphoenolpyruvate <=> Oxaloacetate. Reaction R00345. No gene is listed for this step.
  Alternative to steps 2-3: Pyruvate <=> Oxaloacetate. ATP + Pyruvate + HCO3- <=> ADP + Orthophosphate + Oxaloacetate (R00344, EC 6.4.1.1). Catalysed by pyruvate carboxylase: pyc (KJK41_08525).
4. Oxaloacetate <=> (S)-Malate. (S)-Malate + NAD+ <=> Oxaloacetate + NADH + H+ (R00342, EC 1.1.1.37). Catalysed by malate dehydrogenase: mdh (KJK41_16745).
5. (S)-Malate <=> Fumarate. (S)-Malate <=> Fumarate + H2O (R01082, EC 4.2.1.2). Catalysed by fumarate hydratase, class I: KJK41_03185; fumarate hydratase, class II: fumC (KJK41_06955).
6. Fumarate <=> Succinate. Quinone + Succinate <=> Hydroquinone + Fumarate (R02164, EC 1.3.5.1). Catalysed by succinate dehydrogenase flavoprotein subunit: sdhA (KJK41_16470); succinate dehydrogenase iron-sulfur subunit: sdhB (KJK41_16465); succinate dehydrogenase cytochrome b subunit: KJK41_16475.
7. Succinate <=> Succinyl-CoA. ATP + Succinate + CoA <=> ADP + Orthophosphate + Succinyl-CoA (R00405, EC 6.2.1.5). Catalysed by succinyl-CoA synthetase alpha subunit: sucD (KJK41_09155); succinyl-CoA synthetase beta subunit: sucC (KJK41_09150).
8. Succinyl-CoA <=> 2-Oxoglutarate. 2 Reduced ferredoxin + Succinyl-CoA + CO2 + 2 H+ <=> 2 Oxidized ferredoxin + 2-Oxoglutarate + CoA (R01197, EC 1.2.7.11, 1.2.7.3). Catalysed by 2-oxoglutarate/2-oxoacid ferredoxin oxidoreductase subunit alpha: KJK41_09620; 2-oxoglutarate/2-oxoacid ferredoxin oxidoreductase subunit beta: KJK41_09625.
9. 2-Oxoglutarate <=> Isocitrate. Isocitrate + NADP+ <=> 2-Oxoglutarate + CO2 + NADPH + H+ (R00267, EC 1.1.1.42). Catalysed by isocitrate dehydrogenase: icd (KJK41_16750).
10. Isocitrate <=> cis-Aconitate. Isocitrate <=> cis-Aconitate + H2O (R01900, EC 4.2.1.3). Catalysed by aconitate hydratase: acnA (KJK41_11045).
11. cis-Aconitate <=> Citrate. Citrate <=> cis-Aconitate + H2O (R01325, EC 4.2.1.3). Catalysed by aconitate hydratase: acnA.
12. Citrate <=> (3S)-Citryl-CoA. Reaction R01322. No gene is listed for this step.
13. (3S)-Citryl-CoA <=> Oxaloacetate + Acetyl-CoA. Reaction R00354. No gene is listed for this step.

## Reaction sequence 6 (genes listed for only part of it)
1. Phenylacetic acid <=> Phenylacetyl-CoA. ATP + Phenylacetic acid + CoA <=> AMP + Diphosphate + Phenylacetyl-CoA (R02539, EC 6.2.1.30). Catalysed by phenylacetate-CoA ligase: KJK41_02210.
2. Phenylacetyl-CoA <=> 2-(1,2-Epoxy-1,2-dihydrophenyl)acetyl-CoA. Phenylacetyl-CoA + Oxygen + NADPH + H+ <=> 2-(1,2-Epoxy-1,2-dihydrophenyl)acetyl-CoA + H2O + NADP+ (R09838, EC 1.14.13.149). Catalysed by ring-1,2-phenylacetyl-CoA epoxidase subunit PaaA: paaG (KJK41_02215); ring-1,2-phenylacetyl-CoA epoxidase subunit PaaB: paaB (KJK41_02220); ring-1,2-phenylacetyl-CoA epoxidase subunit PaaC: paaC (KJK41_02225); ring-1,2-phenylacetyl-CoA epoxidase subunit PaaD: paaJ (KJK41_02230).
3. 2-(1,2-Epoxy-1,2-dihydrophenyl)acetyl-CoA <=> 2-Oxepin-2(3H)-ylideneacetyl-CoA (R09837, EC 5.3.3.18). Catalysed by 2-(1,2-epoxy-1,2-dihydrophenyl)acetyl-CoA isomerase: KJK41_02245.
4. 2-Oxepin-2(3H)-ylideneacetyl-CoA <=> 3-Oxo-5,6-dehydrosuberyl-CoA semialdehyde. Reaction R09836. No gene is listed for this step.
5. 3-Oxo-5,6-dehydrosuberyl-CoA semialdehyde <=> 3-Oxo-5,6-dehydrosuberyl-CoA. Reaction R09820. No gene is listed for this step.
6. 3-Oxo-5,6-dehydrosuberyl-CoA <=> 5-Carboxy-2-pentenoyl-CoA. 3-Oxo-5,6-dehydrosuberyl-CoA + CoA <=> 5-Carboxy-2-pentenoyl-CoA + Acetyl-CoA (R09839, EC 2.3.1.223). Catalysed by 2-(1,2-epoxy-1,2-dihydrophenyl)acetyl-CoA isomerase: KJK41_02245.
7. 5-Carboxy-2-pentenoyl-CoA <=> (3S)-3-Hydroxyadipyl-CoA. 5-Carboxy-2-pentenoyl-CoA + H2O <=> (3S)-3-Hydroxyadipyl-CoA (R06942, EC 4.2.1.17). Catalysed by enoyl-CoA hydratase: KJK41_02240.
8. (3S)-3-Hydroxyadipyl-CoA <=> 3-Oxoadipyl-CoA. (3S)-3-Hydroxyadipyl-CoA + NAD+ <=> 3-Oxoadipyl-CoA + NADH + H+ (R06941, EC 1.1.1.157). Catalysed by 3-hydroxybutyryl-CoA dehydrogenase: KJK41_02255, KJK41_20985.
9. 3-Oxoadipyl-CoA <=> Succinyl-CoA. Succinyl-CoA + Acetyl-CoA <=> CoA + 3-Oxoadipyl-CoA (R00829, EC 2.3.1.16). Catalysed by acetyl-CoA acyltransferase: KJK41_07900, KJK41_18290.

## Reaction sequence 7 (genes listed for only part of it)
1. D-Gluconic acid <=> 2-Dehydro-3-deoxy-D-gluconate. Reaction R01538. No gene is listed for this step.
2. 2-Dehydro-3-deoxy-D-gluconate <=> 2-Dehydro-3-deoxy-6-phospho-D-gluconate. ATP + 2-Dehydro-3-deoxy-D-gluconate <=> ADP + 2-Dehydro-3-deoxy-6-phospho-D-gluconate (R01541, EC 2.7.1.45). Catalysed by 2-dehydro-3-deoxygluconokinase: KJK41_04660.
3. 2-Dehydro-3-deoxy-6-phospho-D-gluconate <=> D-Glyceraldehyde 3-phosphate + Pyruvate (R05605, EC 4.1.2.14). Catalysed by 2-dehydro-3-deoxyphosphogluconate aldolase / (4S)-4-hydroxy-2-oxoglutarate aldolase: KJK41_04675.
4. D-Glyceraldehyde 3-phosphate <=> 3-Phospho-D-glyceroyl phosphate. Reaction R01061 (gap, KJK41_16695), as in step 3 of reaction sequence 4. Alternatively: Reaction R01063 (KJK41_16695), as in step 3 of reaction sequence 4.
5. 3-Phospho-D-glyceroyl phosphate <=> 3-Phospho-D-glycerate. Reaction R01512 (KJK41_18840), as in step 2 of reaction sequence 4.

## Reaction sequence 8 (genes listed for only part of it)
1. Oxaloacetate + Propanoyl-CoA <=> 2-Methylcitrate. 2-Methylcitrate + CoA <=> Propanoyl-CoA + Oxaloacetate + H2O (R00931, EC 2.3.3.5). Catalysed by 2-methylcitrate synthase: citZ (KJK41_16755).
2. 2-Methylcitrate <=> 2-Methyl-trans-aconitate. Reaction R11263. No gene is listed for this step.
3. 2-Methyl-trans-aconitate <=> (Z)-But-2-ene-1,2,3-tricarboxylate. Reaction R11264. No gene is listed for this step.
4. (Z)-But-2-ene-1,2,3-tricarboxylate <=> (2S,3R)-3-Hydroxybutane-1,2,3-tricarboxylate. (2S,3R)-3-Hydroxybutane-1,2,3-tricarboxylate <=> (Z)-But-2-ene-1,2,3-tricarboxylate + H2O (R04425, EC 4.2.1.99). Catalysed by aconitate hydratase A / 2-methylisocitrate dehydratase: acnA.
5. (2S,3R)-3-Hydroxybutane-1,2,3-tricarboxylate <=> Succinate. (2S,3R)-3-Hydroxybutane-1,2,3-tricarboxylate <=> Pyruvate + Succinate (R00409, EC 4.1.3.30). Catalysed by isocitrate/methylisocitrate lyase: aceA (KJK41_01835).
6. Succinate <=> Fumarate. Reaction R02164 (sdhA, sdhB, KJK41_16475), as in step 6 of reaction sequence 5.
7. Fumarate <=> (S)-Malate. Reaction R01082 (KJK41_03185, fumC), as in step 5 of reaction sequence 5.
8. (S)-Malate <=> Oxaloacetate. Reaction R00342 (mdh), as in step 4 of reaction sequence 5. Alternatively: (S)-Malate + Quinone <=> Oxaloacetate + Hydroquinone (R00361, EC 1.1.5.4). Catalysed by malate dehydrogenase (quinone): KJK41_21585.

## Reaction sequence 9 (genes listed for only part of it)
1. L-Aspartate <=> 4-Phospho-L-aspartate. ATP + L-Aspartate <=> ADP + 4-Phospho-L-aspartate (R00480, EC 2.7.2.4). Catalysed by aspartate kinase: dapG (KJK41_09500), KJK41_16485, KJK41_18505.
2. 4-Phospho-L-aspartate <=> L-Aspartate 4-semialdehyde. L-Aspartate 4-semialdehyde + Orthophosphate + NADP+ <=> 4-Phospho-L-aspartate + NADPH + H+ (R02291, EC 1.2.1.11). Catalysed by aspartate-semialdehyde dehydrogenase: asd (KJK41_09495).
3. L-Aspartate 4-semialdehyde <=> L-2,4-Diaminobutanoate. L-Glutamate + L-Aspartate 4-semialdehyde <=> 2-Oxoglutarate + L-2,4-Diaminobutanoate (R06977, EC 2.6.1.76). Catalysed by diaminobutyrate-2-oxoglutarate transaminase: KJK41_18535.
4. L-2,4-Diaminobutanoate <=> N(gamma)-Acetyldiaminobutyrate. Reaction R06978. No gene is listed for this step.
5. N(gamma)-Acetyldiaminobutyrate <=> Ectoine. Reaction R06979. No gene is listed for this step.

## Further reactions
  Acetyl-CoA <=> Malonyl-CoA. ATP + Acetyl-CoA + HCO3- <=> ADP + Orthophosphate + Malonyl-CoA (R00742, EC 6.4.1.2). Catalysed by acetyl-CoA carboxylase, biotin carboxylase subunit: KJK41_08700, accC (KJK41_15010); acetyl-CoA carboxylase carboxyl transferase subunit alpha: accA (KJK41_16780); acetyl-CoA carboxylase carboxyl transferase subunit beta: accD (KJK41_16785); acetyl-CoA carboxylase biotin carboxyl carrier protein: KJK41_08705, accB (KJK41_15015).
  3-Hydroxypropionyl-CoA <=> Propenoyl-CoA. 3-Hydroxypropionyl-CoA <=> Propenoyl-CoA + H2O (R03045, EC 4.2.1.17). Catalysed by enoyl-CoA hydratase: KJK41_02240.
  Propanoyl-CoA <=> (S)-Methylmalonyl-CoA. ATP + Propanoyl-CoA + HCO3- <=> ADP + Orthophosphate + (S)-Methylmalonyl-CoA (R01859, EC 6.4.1.3). Catalysed by propionyl-CoA carboxylase beta subunit: KJK41_14830.
  (S)-Methylmalonyl-CoA <=> (R)-Methylmalonyl-CoA. (R)-Methylmalonyl-CoA <=> (S)-Methylmalonyl-CoA (R02765, EC 5.1.99.1). Catalysed by methylmalonyl-CoA/ethylmalonyl-CoA epimerase: KJK41_11775, mce (KJK41_14835).
  (R)-Methylmalonyl-CoA <=> Succinyl-CoA (R00833, EC 5.4.99.2). Catalysed by methylmalonyl-CoA mutase: scpA (KJK41_14880), KJK41_14885.
  Crotonoyl-CoA <=> (S)-3-Hydroxybutanoyl-CoA. (S)-3-Hydroxybutanoyl-CoA <=> Crotonoyl-CoA + H2O (R03026, EC 4.2.1.17). Catalysed by enoyl-CoA hydratase: KJK41_02240; enoyl-CoA hydratase: KJK41_16510.
  (S)-3-Hydroxybutanoyl-CoA <=> Acetoacetyl-CoA. (S)-3-Hydroxybutanoyl-CoA + NAD+ <=> Acetoacetyl-CoA + NADH + H+ (R01975, EC 1.1.1.35). Catalysed by 3-hydroxyacyl-CoA dehydrogenase: KJK41_18295.
  Acetoacetyl-CoA <=> Acetyl-CoA. 2 Acetyl-CoA <=> CoA + Acetoacetyl-CoA (R00238, EC 2.3.1.16, 2.3.1.9). Catalysed by acetyl-CoA C-acetyltransferase: KJK41_07365, KJK41_14715, KJK41_20990; acetyl-CoA acyltransferase: KJK41_07900, KJK41_18290.
  Catechol <=> 2-Hydroxymuconate semialdehyde. Catechol + Oxygen <=> 2-Hydroxymuconate semialdehyde (R00816, EC 1.13.11.2). Catalysed by catechol 2,3-dioxygenase: KJK41_18475.
  2-Hydroxymuconate <=> gamma-Oxalocrotonate (R03966, EC 5.3.2.6). Catalysed by 4-oxalocrotonate tautomerase: KJK41_21075.
  4-Methylcatechol <=> 2-Hydroxy-5-methyl-cis,cis-muconic semialdehyde. 4-Methylcatechol + Oxygen <=> 2-Hydroxy-5-methyl-cis,cis-muconic semialdehyde (R05295, EC 1.13.11.2). Catalysed by catechol 2,3-dioxygenase: KJK41_18475.
  2-Hydroxy-5-methyl-cis,cis-muconate <=> 2-Oxo-5-methyl-cis-muconate (R05389, EC 5.3.2.6). Catalysed by 4-oxalocrotonate tautomerase: KJK41_21075.
  (2S)-Ethylmalonyl-CoA <=> (2R)-Ethylmalonyl-CoA (R09979, EC 5.1.99.1). Catalysed by methylmalonyl-CoA/ethylmalonyl-CoA epimerase: KJK41_11775, mce.
  Oxaloacetate + Acetyl-CoA <=> Citrate. Citrate + CoA <=> Acetyl-CoA + H2O + Oxaloacetate (R00351, EC 2.3.3.1, 2.3.3.5). Catalysed by citrate synthase: citZ.
  Isocitrate <=> Oxalosuccinate. Isocitrate + NADP+ <=> Oxalosuccinate + NADPH + H+ (R01899, EC 1.1.1.42). Catalysed by isocitrate dehydrogenase: icd.
  Oxalosuccinate <=> 2-Oxoglutarate. Oxalosuccinate <=> 2-Oxoglutarate + CO2 (R00268, EC 1.1.1.42). Catalysed by isocitrate dehydrogenase: icd.
  2-Oxoglutarate <=> L-Glutamate. L-Glutamate + NADP+ + H2O <=> 2-Oxoglutarate + Ammonia + NADPH + H+ (R00248, EC 1.4.1.13, 1.4.1.3). Catalysed by glutamate dehydrogenase (NAD(P)+): KJK41_19590; glutamate synthase (NADPH) small chain: KJK41_06015.
  5-Oxopentanoate <=> Glutarate. 5-Oxopentanoate + NAD+ + H2O <=> Glutarate + NADH + H+ (R02401, EC 1.2.1.20). Catalysed by succinate-semialdehyde dehydrogenase / glutarate-semialdehyde dehydrogenase: KJK41_05820.
  Glycine <=> L-Serine. 5,10-Methylenetetrahydrofolate + Glycine + H2O <=> Tetrahydrofolate + L-Serine (R00945, EC 2.1.2.1). Catalysed by glycine hydroxymethyltransferase: KJK41_20845.
  Hydroxypyruvate <=> D-Glycerate. D-Glycerate + NAD+ <=> Hydroxypyruvate + NADH + H+ (R01388, EC 1.1.1.26). Catalysed by glyoxylate reductase: KJK41_18085.
  D-Glycerate <=> 2-Phospho-D-glycerate. D-Glycerate + ATP <=> 2-Phospho-D-glycerate + ADP (R08572, EC 2.7.1.165). Catalysed by glycerate 2-kinase: KJK41_19990.
  2-Phospho-D-glycerate <=> Phosphoenolpyruvate. 2-Phospho-D-glycerate <=> Phosphoenolpyruvate + H2O (R00658, EC 4.2.1.11). Catalysed by enolase 1/2/3: eno (KJK41_18825).
  Acetate <=> Acetyl-CoA. ATP + Acetate + CoA <=> AMP + Diphosphate + Acetyl-CoA (R00235, EC 6.2.1.1). Catalysed by acetyl-CoA synthetase: KJK41_16930, acsA (KJK41_17000).
  Formate + Tetrahydrofolate <=> 10-Formyltetrahydrofolate. Tetrahydrofolate + Formate + ATP <=> ADP + Orthophosphate + 10-Formyltetrahydrofolate (R00943, EC 6.3.4.3). Catalysed by formate--tetrahydrofolate ligase: KJK41_13885.
  10-Formyltetrahydrofolate <=> 5,10-Methenyltetrahydrofolate. 5,10-Methenyltetrahydrofolate + H2O <=> 10-Formyltetrahydrofolate + H+ (R01655, EC 3.5.4.9). Catalysed by methylenetetrahydrofolate dehydrogenase (NADP+) / methenyltetrahydrofolate cyclohydrolase: folD (KJK41_14995), KJK41_21325.
  5,10-Methenyltetrahydrofolate <=> 5,10-Methylenetetrahydrofolate. 5,10-Methylenetetrahydrofolate + NADP+ <=> 5,10-Methenyltetrahydrofolate + NADPH (R01220, EC 1.5.1.5). Catalysed by methylenetetrahydrofolate dehydrogenase (NADP+) / methenyltetrahydrofolate cyclohydrolase: folD, KJK41_21325.
  5,10-Methylenetetrahydrofolate <=> 5-Methyltetrahydrofolate. 5-Methyltetrahydrofolate + NAD+ <=> 5,10-Methylenetetrahydrofolate + NADH + H+ (R07168, EC 1.5.1.54). Catalysed by methionine synthase / methylenetetrahydrofolate reductase (NADH): KJK41_10175.
  (2R)-3-Sulfolactate <=> 3-Sulfopyruvate. (2R)-3-Sulfolactate + NAD+ <=> 3-Sulfopyruvate + NADH + H+ (R07136, EC 1.1.1.37). Catalysed by malate dehydrogenase: mdh.
  Ascorbate <=> L-Ascorbate 6-phosphate. Protein N(pi)-phospho-L-histidine + Ascorbate <=> Protein histidine + L-Ascorbate 6-phosphate (R07671, EC 2.7.1.194). Catalysed by ascorbate PTS system EIIB component: KJK41_12585; ascorbate PTS system EIIC component: KJK41_12590.
  3-Oxopropanoate <=> Acetyl-CoA. 3-Oxopropanoate + CoA + NAD+ <=> Acetyl-CoA + CO2 + NADH + H+ (R00705, EC 1.2.1.18, 1.2.1.27). Catalysed by malonate-semialdehyde dehydrogenase (acetylating) / methylmalonate-semialdehyde dehydrogenase: KJK41_05575, KJK41_09830.
  3-Oxopropanoate <=> Acetyl-CoA. 3-Oxopropanoate + CoA + NADP+ <=> Acetyl-CoA + CO2 + NADPH + H+ (R00706, EC 1.2.1.18). Catalysed by malonate-semialdehyde dehydrogenase (acetylating) / methylmalonate-semialdehyde dehydrogenase: KJK41_05575, KJK41_09830.
  Glycerone <=> Glycerone phosphate. ATP + Glycerone <=> ADP + Glycerone phosphate (R01011, EC 2.7.1.29). Catalysed by triose/dihydroxyacetone kinase / FAD-AMP lyase (cyclizing): dhaK (KJK41_19945).
  Oxaloacetate <=> Phosphoenolpyruvate. ATP + Oxaloacetate <=> ADP + Phosphoenolpyruvate + CO2 (R00341, EC 4.1.1.49). Catalysed by phosphoenolpyruvate carboxykinase (ATP): pckA (KJK41_17320).
  Sulfate <=> Adenylyl sulfate. ATP + Sulfate <=> Diphosphate + Adenylyl sulfate (R00529, EC 2.7.7.4). Catalysed by sulfate adenylyltransferase: sat (KJK41_09740).
  Adenylyl sulfate <=> 3'-Phosphoadenylyl sulfate. ATP + Adenylyl sulfate <=> ADP + 3'-Phosphoadenylyl sulfate (R00509, EC 2.7.1.25). Catalysed by adenylylsulfate kinase: cysC (KJK41_09730).

Name of this pathway: Microbial metabolism in diverse environments - Bacillus haikouensis
KEGG pathway bhai01120
Class: Pathway map
